One subsystem of Path2Models BMID000000141770, a genome-scale metabolic model of Thermobispora bispora (strain ATCC 19993 / DSM 43833 / CBS 139.67 / JCM 10125 / NBRC 14880 / R51): 15 reactions and 27 genes.
The model assigns no subsystems; reactions are grouped by the KEGG pathway of their KEGG reaction, so a group may be only a fragment of its pathway. Arrows are two-way because the pipeline did not curate directions.

1. Acetyl-CoA:acetyl-CoA C-acetyltransferase, EC 2.3.1.16, 2.3.1.9
   CoA + acetoacetyl-CoA(4-) <-> 2 acetyl-CoA(4-)  (intracellular)
   Genes: Tbis_0433 or Tbis_0531 or Tbis_0917 or Tbis_1802 or Tbis_3121

2. Acetyl-CoA:carbon-dioxide ligase (ADP-forming), EC 6.4.1.2
   H(+) + malonyl-CoA(5-) + ADP + phosphate <-> acetyl-CoA(4-) + ATP + bicarbonate  (intracellular)
   Genes: Tbis_2222 or Tbis_0691 or Tbis_2153

3. Propanoyl-CoA:carbon-dioxide ligase (ADP-forming), EC 6.4.1.3
   H(+) + (S)-methylmalonyl-CoA(5-) + ADP + phosphate <-> ATP + bicarbonate + propionyl-CoA(4-)  (intracellular)
   Genes: Tbis_0700

4. propanoyl-CoA:phosphate propanoyltransferase, EC 2.3.1.8, 2.3.1.n10
   CoA + propanoyl phosphate <-> propionyl-CoA(4-) + phosphate  (intracellular)
   Genes: Tbis_1220

5. Propionyladenylate:CoA propionyltransferase, EC 6.2.1.1, 6.2.1.17
   H(+) + AMP + propionyl-CoA(4-) <-> CoA + propanoyl-AMP(1-)  (intracellular)
   Genes: Tbis_1575 or Tbis_0211 or Tbis_1619

6. ATP:propanoate adenylyltransferase, EC 2.8.3.1, 6.2.1.1, 6.2.1.17
   H(+) + ATP + propionate <-> diphosphate(3-) + propanoyl-AMP(1-)  (intracellular)
   Genes: Tbis_1575 or Tbis_0211 or Tbis_1619

7. Propanoyl-CoA:(acceptor) 2,3-oxidoreductase, EC 1.3.8.7, 1.3.99.3
   Electron-transferring flavoprotein + propionyl-CoA(4-) <-> a reduced electron-transfer flavoprotein + acryloyl-CoA(4-)  (intracellular)
   Genes: Tbis_2518 or Tbis_2699

8. 3-Hydroxypropionyl-CoA hydro-lyase, EC 4.2.1.116, 4.2.1.17
   H2O + acryloyl-CoA(4-) <-> 3-hydroxypropanoyl-CoA(4-)  (intracellular)
   Genes: Tbis_0517 or Tbis_2090

9. beta-alanine:2-oxoglutarate aminotransferase, EC 2.6.1.19, 2.6.1.55
   3-oxopropanoate + L-glutamate <-> beta-alanine zwitterion + 2-oxoglutarate  (intracellular)
   Genes: Tbis_1030 or Tbis_1034 or MetaCyc_GHSI_1055_MONOMER

10. L-Alanine:3-oxopropanoate aminotransferase, EC 2.6.1.18
   3-oxopropanoate + L-alanine zwitterion <-> beta-alanine zwitterion + pyruvate  (intracellular)
   Genes: Tbis_1030 or Tbis_1034

11. ATP:propanoate phosphotransferase, EC 2.7.2.1, 2.7.2.15
   ATP + propionate <-> propanoyl phosphate + ADP  (intracellular)
   Genes: Tbis_1221

12. Succinate:CoA ligase (ADP-forming), EC 6.2.1.4, 6.2.1.5
   ADP + phosphate + succinyl-CoA(5-) <-> CoA + succinate(2-) + ATP  (intracellular)
   Genes: Tbis_0654 or Tbis_0655

13. Succinate:CoA ligase (GDP-forming), EC 6.2.1.4
   H(+) + CoA + succinate(2-) + GTP <-> GDP(2-) + phosphate + succinyl-CoA(5-)  (intracellular)
   Genes: Tbis_0654 or Tbis_0655

14. (R)-Methylmalonyl-CoA CoA-carbonylmutase, EC 5.4.99.2
   succinyl-CoA(5-) <-> (R)-methylmalonyl-CoA(5-)  (intracellular)
   Genes: Tbis_1618 or Tbis_1920 or Tbis_1921

15. Methylmalonyl-CoA epimerase, EC 5.1.99.1
   (R)-methylmalonyl-CoA(5-) <-> (S)-methylmalonyl-CoA(5-)  (intracellular)
   Genes: Tbis_0916

Genes: Tbis_0654, Tbis_0655, Tbis_0433, Tbis_0531, Tbis_0917, Tbis_1802, Tbis_3121, Tbis_1618, Tbis_1920, Tbis_1921, Tbis_0916, Tbis_0700, Tbis_0517, Tbis_2090, Tbis_1030, Tbis_1034, MetaCyc_GHSI_1055_MONOMER, Tbis_2222, Tbis_0691, Tbis_2153, Tbis_1220, Tbis_1575, Tbis_0211, Tbis_1619, Tbis_1221, Tbis_2518, Tbis_2699

Subsystem: Propanoate metabolism